AGORA 1.03 Fusobacterium periodonticum 1_1_41FAA: Glycine, serine, alanine, and threonine metabolism
Organism: Fusobacterium periodonticum 1_1_41FAA
14 reactions and 14 genes.

1. aspartate kinase, irreversible (ASPKi)
   L-aspartate(1-) + ATP → 4-Phospho-L-aspartate + ADP  (cytosol)
   Genes: 469621.3.peg.843

2. aspartate-semialdehyde dehydrogenase (ASAD), EC 1.2.1.11
   L-Aspartate 4-semialdehyde + NADP+ + phosphate ⇌ 4-Phospho-L-aspartate + H+ + NADPH  (cytosol)
   Genes: 469621.3.peg.847

3. homoserine dehydrogenase (NADH) (HSDx)
   L-homoserine + NAD+ ⇌ L-Aspartate 4-semialdehyde + H+ + NADH  (cytosol)
   Genes: 469621.3.peg.844

4. homoserine dehydrogenase (NADPH) (HSDy), EC 1.1.1.3
   L-homoserine + NADP+ ⇌ L-Aspartate 4-semialdehyde + H+ + NADPH  (cytosol)
   Genes: 469621.3.peg.844

5. homoserine kinase (HSK), EC 2.7.1.39
   ATP + L-homoserine → ADP + H+ + O-phosphonato-L-homoserine(2-)  (cytosol)
   Genes: 469621.3.peg.2236 or 469621.3.peg.53 or 469621.3.peg.846

6. Threonine Synthase (THRS), EC 4.2.3.1
   H2O + O-phosphonato-L-homoserine(2-) → phosphate + L-threonine  (cytosol)
   Genes: 469621.3.peg.845

7. Threonine aldolase (THRAi)
   L-threonine → acetaldehyde + Glycine  (cytosol)
   Genes: 469621.3.peg.2225

8. L-threonine dehydrogenase (THRD), EC 1.1.1.103
   NAD+ + L-threonine → L-2-amino-3-oxobutanoic acid + H+ + NADH  (cytosol)

9. L-2-amino-3-oxobutanoate decarboxylation (spontaneous) (AOBUTDs), EC 1.1.1.381
   L-2-amino-3-oxobutanoic acid + H+ → ammonioacetone + CO2  (cytosol)

10. aminopropanol dehydrogenase (APPLDH)
   ammonioacetone + H+ + NADH → 1-Aminopropan-2-ol + NAD+  (cytosol)

11. L-Threonine Deaminase (THRD_L), EC 4.3.1.19
   L-threonine → 2-Oxobutanoate + Ammonium  (cytosol)
   Genes: 469621.3.peg.185 or (469621.3.peg.876 and 469621.3.peg.877)

12. 3-Phospho-D-glycerateNAD+ 2-oxidoreductase (PGCDr)
   3-Phospho-D-glycerate + NAD+ ⇌ 3-phosphonatooxypyruvate(3-) + H+ + NADH  (cytosol)
   Genes: 469621.3.peg.736

13. Phosphoserine Transaminase (PSERT), EC 2.6.1.52
   3-phosphonatooxypyruvate(3-) + L-glutamate(1-) → 2-Oxoglutarate + O-Phospho-L-serine  (cytosol)

14. Phosphoserine Phosphatase (L-Serine) (PSP_L), EC 3.1.3.3
   H2O + O-Phospho-L-serine → phosphate + L-serine  (cytosol)
   Genes: 469621.3.peg.2189 or 469621.3.peg.595